Micrococcus_SEED_model (itsamit/GCM): Amino sugar and nucleotide sugar metabolism
Organism: Micrococcus luteus
13 reactions and 19 genes.
The model file names no subsystems; reactions are grouped by the subsystem or pathway that their identifiers have in BiGG, VMH, KEGG or MetaCyc, so a group may be only a fragment of its pathway.

reaction | equation | compartment | EC | gene rule | PMID
CDPglucose 4,6-hydro-lyase | CDP-glucose -> H2O + CDP-4-dehydro-6-deoxy-D-glucose | cytosol_0 | 4.2.1.45 | fig|6666666.1000594.peg.643 or fig|6666666.1000594.peg.640 | -
CDP-3,6-dideoxy-D-glucose 2-epimerase | CDPparatose <-> CDPtyvelose | cytosol_0 | 5.1.3.10 | fig|6666666.1000594.peg.2387 | -
N-Acetyl-D-glucosamine-6-phosphate amidohydrolase | H2O + N-Acetyl-D-glucosamine <-> Acetate + D-Glucosamine | cytosol_0 | 3.5.1.25 | fig|6666666.1000594.peg.9 or fig|6666666.1000594.peg.8 or fig|6666666.1000594.peg.1515 or fig|6666666.1000594.peg.2441 | -
D glucosamine 6 phosphate aminohydrolase ketol isomerizing | H2O + D-Glucosamine -> NH3 + D-fructose-6-phosphate | cytosol_0 | 3.5.99.6 | fig|6666666.1000594.peg.10 or fig|6666666.1000594.peg.2442 | -
D-Glucosamine 1-phosphate 1,6-phosphomutase | D-Glucosamine1-phosphate <-> D-Glucosamine | cytosol_0 | 5.4.2.10 | fig|6666666.1000594.peg.1589 | -
UDP-N-acetylmuramate:NADP+ oxidoreductase | NADP + UDP-MurNAc <-> NADPH + H+ + UDP-N-acetylglucosamine | cytosol_0 | 1.1.1.158, 1.3.1.98 | fig|6666666.1000594.peg.1522 | -
Phosphoenolpyruvate UDP N acetyl D glucosamine 1 carboxyvinyl transferase | UDP-N-acetylglucosamine + Phosphoenolpyruvate <-> Phosphate + UDP-N-acetylglucosamine | cytosol_0 | 2.5.1.7 | fig|6666666.1000594.peg.2418 | -
Acetyl-CoA:D-glucosamine-1-phosphate N-acetyltransferase | Acetyl-CoA + D-Glucosamine1-phosphate -> CoA + H+ + N-Acetyl-D-glucosamine1-phosphate | cytosol_0 | 2.3.1.157 | fig|6666666.1000594.peg.332 and fig|6666666.1000594.peg.332 | -
UTP:N-acetyl-alpha-D-glucosamine-1-phosphate uridylyltransferase | UTP + N-Acetyl-D-glucosamine1-phosphate <-> PPi + UDP-N-acetylglucosamine | cytosol_0 | 2.7.7.23 | (fig|6666666.1000594.peg.332 and fig|6666666.1000594.peg.332) or fig|6666666.1000594.peg.2120 or fig|6666666.1000594.peg.547 | -
UDP-N-acetyl-D-glucosamine 2-epimerase | H2O + UDP-N-acetylglucosamine -> UDP + N-Acetyl-D-mannosamine | cytosol_0 | 3.2.1.183, 5.1.3.14 | fig|6666666.1000594.peg.2387 | -
UDP-N-acetyl-D-glucosamine 4-epimerase | UDP-N-acetylglucosamine <-> UDP-N-acetyl-D-galactosamine | cytosol_0 | 5.1.3.2, 5.1.3.7 | fig|6666666.1000594.peg.1595 or fig|6666666.1000594.peg.302 or fig|6666666.1000594.peg.1594 | -
UDP-N-acetyl-D-glucosamine 2-epimerase | UDP-N-acetylglucosamine <-> UDP-N-acetyl-D-mannosamine | cytosol_0 | 5.1.3.14 | fig|6666666.1000594.peg.2387 | -
UDP-N-acetyl-D-mannosamine:NAD+ 1-oxidoreductase | H2O + 2 NAD + UDP-N-acetyl-D-mannosamine <-> 2 NADH + 3 H+ + UDP-N-acetyl-D-mannosaminouronate | cytosol_0 | 1.1.1.-, 1.1.1.336 | fig|6666666.1000594.peg.2400 | -

Genes: fig|6666666.1000594.peg.643, fig|6666666.1000594.peg.640, fig|6666666.1000594.peg.2387, fig|6666666.1000594.peg.1595, fig|6666666.1000594.peg.302, fig|6666666.1000594.peg.1594, fig|6666666.1000594.peg.9, fig|6666666.1000594.peg.8, fig|6666666.1000594.peg.1515, fig|6666666.1000594.peg.2441, fig|6666666.1000594.peg.2400, fig|6666666.1000594.peg.10, fig|6666666.1000594.peg.2442, fig|6666666.1000594.peg.1522, fig|6666666.1000594.peg.2418, fig|6666666.1000594.peg.332, fig|6666666.1000594.peg.1589, fig|6666666.1000594.peg.2120, fig|6666666.1000594.peg.547